Aminobenzoate degradation in Escherichia coli KTE50
Subsystem of AGORA2 Escherichia coli KTE50, a genome-scale metabolic model of Escherichia coli KTE50, version 2.01. It holds 4 reactions and 5 genes.

1. 4 hydroxybenzoate carboxy lyase phenol forming
   4-hydroxybenzoate + H+ ⇌ CO2 + Phenol  (cytosol)
   Genes: A1S9_RS16345

2. 4-Nitrophenyl phosphate phosphohydrolase, EC 3.1.3.1, 3.1.3.2, 3.1.3.41
   4-nitrophenyl phosphate(2-) + H2O → H+ + phosphate + 4-Hydroxynitrobenzene, p-Nitrophenol  (cytosol)
   Genes: WP_000814390.1 or A1S9_RS13260

3. ATP:anthranilate N-adenylyltransferase
   anthranilate + ATP ⇌ N-Adenylylanthranilate + Diphosphate  (cytosol)
   Genes: A1S9_RS14290

4. Acylamide aminohydrolase, EC 3.5.1.4
   Benzamide + H2O → benzoate + Ammonium  (cytosol)
   Genes: A1S9_RS13915